Cardiolipin Biosynthesis CL(18:4(6Z,9Z,12Z,15Z)/14:0/20:3(11Z,14Z,17Z)/18:0) (SMP0218966)

Organism: Homo sapiens
Category: Metabolite Pathway / Metabolic

Description
Cardiolipin (CL) is an important component of the inner mitochondrial membrane where it constitutes about 20% of the total lipid composition. It is essential for the optimal function of numerous enzymes that are involved in mitochondrial energy metabolism (Wikipedia). Cardiolipin biosynthesis occurs mainly in the mitochondria, but there also exists an alternative synthesis route for CDP-diacylglycerol that takes place in the endoplasmic reticulum. This second route may supplement this pathway. All membrane-localized enzymes are coloured dark green in the image. First, dihydroxyacetone phosphate (or glycerone phosphate) from glycolysis is used by the cytosolic enzyme glycerol-3-phosphate dehydrogenase [NAD(+)] to synthesize sn-glycerol 3-phosphate. Second, the mitochondrial outer membrane enzyme glycerol-3-phosphate acyltransferase esterifies an acyl-group to the sn-1 position of sn-glycerol 3-phosphate to form 1-acyl-sn-glycerol 3-phosphate (lysophosphatidic acid or LPA). Third, the enzyme 1-acyl-sn-glycerol-3-phosphate acyltransferase converts LPA into phosphatidic acid (PA or 1,2-diacyl-sn-glycerol 3-phosphate) by esterifying an acyl-group to the sn-2 position of the glycerol backbone. PA is then transferred to the inner mitochondrial membrane to continue cardiolipin synthesis. Fourth, magnesium-dependent phosphatidate cytidylyltransferase catalyzes the conversion of PA into CDP-diacylglycerol. Fifth, CDP-diacylglycerol--glycerol-3-phosphate 3-phosphatidyltransferase synthesizes phosphatidylglycerophosphate (PGP). Sixth, phosphatidylglycerophosphatase and protein-tyrosine phosphatase dephosphorylates PGP to form phosphatidylglycerol (PG). Last, cardiolipin synthase catalyzes the synthesis of cardiolipin by transferring a phosphatidyl group from a second CDP-diacylglycerol to PG. It requires a divalent metal cation cofactor.

Proteins
Glycerol-3-phosphate dehydrogenase [NAD(+)], cytoplasmic (GPD1, P21695); 1-Acyl-sn-glycerol-3-phosphate acyltransferase epsilon (AGPAT5, Q9NUQ2); Phosphatidate cytidylyltransferase 2 (CDS2, O95674); CDP-diacylglycerol--glycerol-3-phosphate 3-phosphatidyltransferase, mitochondrial (PGS1, Q32NB8); Phosphatidylglycerophosphatase and protein-tyrosine phosphatase 1 (PTPMT1, Q8WUK0); Cardiolipin synthase (CRLS1, Q9UJA2); Glycerol-3-phosphate acyltransferase

Genes in the diagram
GPAM

Metabolites
Coenzyme A; Cytidine monophosphate; Cytidine triphosphate; Dihydroxyacetone phosphate; Glycerol 3-phosphate; Hydrogen Ion; LysoPA(18:4(6Z,9Z,12Z,15Z)/0:0); NAD; NADH; PA(18:4(6Z,9Z,12Z,15Z)/14:0); PG(16:0/16:0); Phosphate; Pyrophosphate; Stearidonoyl-CoA; Tetradecanoyl-CoA ; Water

Reactions among these elements
1. Dihydroxyacetone phosphate + NADH => Glycerol 3-phosphate + NAD; enzyme: Glycerol-3-phosphate dehydrogenase [NAD(+)], cytoplasmic (GPD1)
2. Stearidonoyl-CoA + Glycerol 3-phosphate => Coenzyme A + LysoPA(18:4(6Z,9Z,12Z,15Z)/0:0); enzyme: Glycerol-3-phosphate acyltransferase (GPAM)

References
PMID 16678169, PMID 21173190, PMID 22409430, PMID 18238778, PMID 24549054, PMID 7772607, PMID 14702039, PMID 17974005